Valine, leucine and isoleucine degradation in Pseudomonas aeruginosa PAO1
Subsystem of iPae_1146 (maxm4/paSAmcs), a genome-scale metabolic model of Pseudomonas aeruginosa PAO1. It holds 17 reactions and 19 genes.

1. isovaleryl-coA dehydrogenase (MBCOAi), EC 1.3.99.3, 1.3.99.10
   FAD + Isovaleryl-CoA => FADH2 + Dimethylacryloyl-CoA  (cytoplasm)
   Genes: liuA

2. Methylcrotonoyl-CoA carboxylase (MCCC), EC 6.4.1.4
   Dimethylacryloyl-CoA + ATP + H2CO3 <=> H+ + Phosphate + ADP + 3-Methylglutaconyl-CoA  (cytoplasm)
   Genes: liuB and liuD

3. methylglutaconyl-CoA hydratase (MGCH), EC 4.2.1.18
   HMG-CoA <=> H2O + 3-Methylglutaconyl-CoA  (cytoplasm)
   Genes: liuC

4. 3-hydroxyisobutyrate dehydrogenase (HIBD), EC 1.1.1.31, 1.1.1.35
   NAD + 3-Hydroxyisobutyrate <=> NADH + H+ + 3-Oxo-2-methylpropanoate  (cytoplasm)
   Genes: mmsB or PA0743 or PA2199

5. Acyl-CoA dehydrogenase (2-Methylbutanoyl - trans-2-methylbut) (2MBCOAD), EC 1.3.8.7
   FAD + 2-Methylbutyryl-CoA => FADH2 + Tiglyl-CoA  (cytoplasm)
   Genes: PA0879

6. 2-Methylprop-2-enoyl-CoA (2-Methylbut-2-enoyl-CoA) (ECOAH9), EC 4.2.1.17
   2-methyl-3-hydroxy-butyryl-CoA <=> H2O + Tiglyl-CoA  (cytoplasm)
   Genes: PA0744

7. 3-hydroxyacyl-CoA dehydrogenase (2-Methylacetoacetyl-CoA) (HACD8), EC 1.1.1.35, 1.1.1.178
   NAD + 2-methyl-3-hydroxy-butyryl-CoA <=> NADH + H+ + 2-Methylacetoacetyl-CoA  (cytoplasm)
   Genes: fabB

8. acetyl-CoA C-acyltransferase (2-Methyl-3-acetoacetyl-CoA) (ACOACAT), EC 2.3.1.16
   Acetyl-CoA + Propionyl-CoA <=> CoA + 2-Methylacetoacetyl-CoA  (cytoplasm)
   Genes: PA1736

9. leucine transaminase (irreversible) (LEUTA), EC 2.6.1.42, 2.6.1.6, 2.6.1.67
   2-Oxoglutarate + L-Leucine <=> 4MOP + L-Glutamate  (cytoplasm)
   Genes: phhC or PA3139 or ilvE

10. 3-methyl-2-oxobutanoate dehydrogenase (2-methylpropanoyl-transferring). (ODHi)
   H+ + 4MOP + Lipoamide => CO2 + S-(3-Methylbutanoyl)-dihydrolipoamide  (cytoplasm)
   Genes: bkdA1

11. S-(3-Methylbutanoyl)-dihydrolipoamide (3MBT)
   Isovaleryl-CoA + Dihydrolipoamide <=> CoA + S-(3-Methylbutanoyl)-dihydrolipoamide  (cytoplasm)
   Genes: sucB

12. isoleucine transaminase (ILETA), EC 2.6.1.42
   2-Oxoglutarate + L-Isoleucine <=> L-Glutamate + 3MOP  (cytoplasm)
   Genes: ilvE

13. 3-Methyl-2-oxopentanoate:lipoamide oxidoreductase(decarboxylating and acceptor-2-methylpropanoylating) (ODH2i)
   H+ + Lipoamide + 3MOP => CO2 + S-(2-Methylbutanoyl)-dihydrolipoamide  (cytoplasm)
   Genes: bkdA1

14. S-(2-Methylbutanoyl)-dihydrolipoamide (2MBDT), EC 2.3.1.168
   2-Methylbutyryl-CoA + Dihydrolipoamide <=> CoA + S-(2-Methylbutanoyl)-dihydrolipoamide  (cytoplasm)
   Genes: sucB

15. valine transaminase (VALTA), EC 2.6.1.42, 2.6.1.6
   2-Oxoglutarate + L-Valine <=> L-Glutamate + 3-Methyl-2-oxobutanoate  (cytoplasm)
   Genes: ilvE

16. 2-aceto-2-hydroxybutanoate synthase (ACHBS), EC 2.2.1.6
   H+ + Pyruvate + 2-Oxobutyrate => CO2 + 2-Aceto-2-hydroxybutanoate  (cytoplasm)
   Genes: ilvH and ilvI

17. acyl-CoA dehydrogenase (2-methylbutnoyl-CoA) (ACOAD20), EC 1.3.99.2
   O2 + 2 2-Methylbutyryl-CoA => 2 H2O + 2 Tiglyl-CoA  (cytoplasm)
   Genes: PA5020